Microbial metabolism in diverse environments - Perognathus longimembris pacificus (Pacific pocket mouse)
KEGG pathway plop01120
Organism: Perognathus longimembris pacificus (Pacific pocket mouse) (Eukaryotes > Animals > Mammals > Rodents)
Derived from the reference map by orthology, which does not show that the pathway is active here.
Class: Pathway map

Pentose phosphate pathway (Pentose phosphate cycle) (module M00004, complete in this genome)
Step 1: beta-D-Glucose 6-phosphate <=> D-Glucono-1,5-lactone 6-phosphate. beta-D-Glucose 6-phosphate + NADP+ <=> D-Glucono-1,5-lactone 6-phosphate + NADPH + H+ (R02736, EC 1.1.1.363, 1.1.1.49). Catalysed by glucose-6-phosphate 1-dehydrogenase: G6pd (125343264). Alternatively: beta-D-Glucose 6-phosphate + NAD+ <=> D-Glucono-1,5-lactone 6-phosphate + NADH + H+ (R10907, EC 1.1.1.363). Catalysed by glucose-6-phosphate 1-dehydrogenase: G6pd.
Step 2: D-Glucono-1,5-lactone 6-phosphate <=> 6-Phospho-D-gluconate. D-Glucono-1,5-lactone 6-phosphate + H2O <=> 6-Phospho-D-gluconate (R02035, EC 3.1.1.31). Catalysed by 6-phosphogluconolactonase: Pgls (125348903).
Step 3: 6-Phospho-D-gluconate <=> D-Ribulose 5-phosphate. 6-Phospho-D-gluconate + NADP+ <=> D-Ribulose 5-phosphate + CO2 + NADPH + H+ (R01528, EC 1.1.1.44). Catalysed by 6-phosphogluconate dehydrogenase: Pgd (125354559). Alternatively: 6-Phospho-D-gluconate + NAD+ <=> D-Ribulose 5-phosphate + CO2 + NADH + H+ (R10221, EC 1.1.1.343). Catalysed by 6-phosphogluconate dehydrogenase: Pgd.
Step 4: D-Ribulose 5-phosphate <=> D-Xylulose 5-phosphate (R01529, EC 5.1.3.1). Catalysed by ribulose-phosphate 3-epimerase: Rpe (125350344).
Step 5: From the product of step 3: D-Ribulose 5-phosphate <=> D-Ribose 5-phosphate. D-Ribose 5-phosphate <=> D-Ribulose 5-phosphate (R01056, EC 5.3.1.6). Catalysed by ribose 5-phosphate isomerase A: Rpia (125356189).
Step 6: D-Ribose 5-phosphate + D-Xylulose 5-phosphate <=> Sedoheptulose 7-phosphate + D-Glyceraldehyde 3-phosphate. Sedoheptulose 7-phosphate + D-Glyceraldehyde 3-phosphate <=> D-Ribose 5-phosphate + D-Xylulose 5-phosphate (R01641, EC 2.2.1.1). Catalysed by transketolase: Tktl2 (125339362), Tktl1 (125344055), Tkt (125358587).
Step 7: Sedoheptulose 7-phosphate + D-Glyceraldehyde 3-phosphate <=> D-Erythrose 4-phosphate + D-Fructose 6-phosphate (R08575, EC 2.2.1.2). Catalysed by transaldolase: Taldo1 (125361222).
Step 8: D-Erythrose 4-phosphate + D-Xylulose 5-phosphate <=> D-Fructose 6-phosphate + D-Glyceraldehyde 3-phosphate. D-Fructose 6-phosphate + D-Glyceraldehyde 3-phosphate <=> D-Erythrose 4-phosphate + D-Xylulose 5-phosphate (R01067, EC 2.2.1.1). Catalysed by transketolase: Tktl2, Tktl1, Tkt.
Step 9: D-Fructose 6-phosphate <=> alpha-D-Glucose 6-phosphate. alpha-D-Glucose 6-phosphate <=> D-Fructose 6-phosphate (R13199, EC 5.3.1.9). Catalysed by glucose-6-phosphate isomerase: Gpi (125338782), 125350350.
Step 10: alpha-D-Glucose 6-phosphate <=> beta-D-Glucose 6-phosphate (R02739, EC 5.3.1.9). Catalysed by glucose-6-phosphate isomerase: Gpi, 125350350.

Reductive pentose phosphate cycle (Calvin cycle) (module M00165, partly present)
Step 1: CO2 + D-Ribulose 1,5-bisphosphate <=> 3-Phospho-D-glycerate. Reaction R00024. No gene is listed for this step.
Step 2: 3-Phospho-D-glycerate <=> 3-Phospho-D-glyceroyl phosphate. ATP + 3-Phospho-D-glycerate <=> ADP + 3-Phospho-D-glyceroyl phosphate (R01512, EC 2.7.2.3). Catalysed by phosphoglycerate kinase: Pgk1 (125343429), Pgk2 (125352493).
Step 3: 3-Phospho-D-glyceroyl phosphate <=> D-Glyceraldehyde 3-phosphate. Reaction R01061 or R01063. No gene is listed for this step.
Step 4: D-Glyceraldehyde 3-phosphate <=> Glycerone phosphate (R01015, EC 5.3.1.1). Catalysed by triosephosphate isomerase (TIM): Tpi1 (125352334).
Step 5: D-Glyceraldehyde 3-phosphate + Glycerone phosphate <=> D-Fructose 1,6-bisphosphate. D-Fructose 1,6-bisphosphate <=> Glycerone phosphate + D-Glyceraldehyde 3-phosphate (R01068, EC 4.1.2.13). Catalysed by fructose-bisphosphate aldolase, class I: Aldoa (125340496), Aldob (125346054), Aldoc (125365453).
Step 6: D-Fructose 1,6-bisphosphate <=> D-Fructose 6-phosphate. D-Fructose 1,6-bisphosphate + H2O <=> D-Fructose 6-phosphate + Orthophosphate (R00762, EC 3.1.3.11). Catalysed by fructose-1,6-bisphosphatase I: Fbp2 (125339673), Fbp1 (125339675).
Step 7: D-Fructose 6-phosphate + D-Glyceraldehyde 3-phosphate <=> D-Erythrose 4-phosphate + D-Xylulose 5-phosphate. Reaction R01067 (Tktl2, Tktl1, Tkt), as in step 8 of module M00004.
Step 8: D-Erythrose 4-phosphate + Glycerone phosphate <=> Sedoheptulose 1,7-bisphosphate. Sedoheptulose 1,7-bisphosphate <=> Glycerone phosphate + D-Erythrose 4-phosphate (R01829, EC 4.1.2.13). Catalysed by fructose-bisphosphate aldolase, class I: Aldoa, Aldob, Aldoc.
Step 9: From the product of step 7: D-Erythrose 4-phosphate + D-Fructose 6-phosphate <=> Sedoheptulose 7-phosphate + D-Glyceraldehyde 3-phosphate. Reaction R08575 (Taldo1), as in step 7 of module M00004.
Step 10: From the product of step 8: Sedoheptulose 1,7-bisphosphate <=> Sedoheptulose 7-phosphate. Reaction R01845. No gene is listed for this step.
Step 11: Sedoheptulose 7-phosphate + D-Glyceraldehyde 3-phosphate <=> D-Ribose 5-phosphate + D-Xylulose 5-phosphate. Reaction R01641 (Tktl2, Tktl1, Tkt), as in step 6 of module M00004.
Step 12: D-Ribose 5-phosphate <=> D-Ribulose 5-phosphate. Reaction R01056 (Rpia), as in step 5 of module M00004.
Step 13: From the product of step 11: D-Xylulose 5-phosphate <=> D-Ribulose 5-phosphate. Reaction R01529 (Rpe), as in step 4 of module M00004.
Step 14: D-Ribulose 5-phosphate <=> D-Ribulose 1,5-bisphosphate. Reaction R01523. No gene is listed for this step.

Further reactions
  Acetyl-CoA <=> Malonyl-CoA. ATP + Acetyl-CoA + HCO3- <=> ADP + Orthophosphate + Malonyl-CoA (R00742, EC 6.4.1.2). Catalysed by acetyl-CoA carboxylase / biotin carboxylase 2: Acacb (125349023); acetyl-CoA carboxylase / biotin carboxylase 1: Acaca (125365198).
  3-Hydroxypropionyl-CoA <=> Propenoyl-CoA. 3-Hydroxypropionyl-CoA <=> Propenoyl-CoA + H2O (R03045, EC 4.2.1.17). Catalysed by enoyl-CoA hydratase: Echs1 (125345923); enoyl-CoA hydratase / 3-hydroxyacyl-CoA dehydrogenase / 3,2-trans-enoyl-CoA isomerase: 125351917; enoyl-CoA hydratase / long-chain 3-hydroxyacyl-CoA dehydrogenase: Hadha (125356661).
  Propanoyl-CoA <=> (S)-Methylmalonyl-CoA. ATP + Propanoyl-CoA + HCO3- <=> ADP + Orthophosphate + (S)-Methylmalonyl-CoA (R01859, EC 6.4.1.3). Catalysed by propionyl-CoA carboxylase alpha subunit: Pcca (125348133); propionyl-CoA carboxylase beta subunit: Pccb (125342668).
  (S)-Methylmalonyl-CoA <=> (R)-Methylmalonyl-CoA. (R)-Methylmalonyl-CoA <=> (S)-Methylmalonyl-CoA (R02765, EC 5.1.99.1). Catalysed by methylmalonyl-CoA/ethylmalonyl-CoA epimerase: Mcee (125338501).
  (R)-Methylmalonyl-CoA <=> Succinyl-CoA (R00833, EC 5.4.99.2). Catalysed by methylmalonyl-CoA mutase: Mmut (125352502).
  Succinate <=> Fumarate. Quinone + Succinate <=> Hydroquinone + Fumarate (R02164, EC 1.3.5.1). Catalysed by succinate dehydrogenase (ubiquinone) flavoprotein subunit: Sdha (125367785); succinate dehydrogenase (ubiquinone) iron-sulfur subunit: Sdhb (125354637); succinate dehydrogenase (ubiquinone) cytochrome b560 subunit: Sdhc (125359193); succinate dehydrogenase (ubiquinone) membrane anchor subunit: Sdhd (125349581).
  Fumarate <=> (S)-Malate. (S)-Malate <=> Fumarate + H2O (R01082, EC 4.2.1.2). Catalysed by fumarate hydratase, class II: Fh (125359246).
  Crotonoyl-CoA <=> (S)-3-Hydroxybutanoyl-CoA. (S)-3-Hydroxybutanoyl-CoA <=> Crotonoyl-CoA + H2O (R03026, EC 4.2.1.17). Catalysed by enoyl-CoA hydratase: Echs1; enoyl-CoA hydratase / 3-hydroxyacyl-CoA dehydrogenase / 3,2-trans-enoyl-CoA isomerase: 125351917; enoyl-CoA hydratase / long-chain 3-hydroxyacyl-CoA dehydrogenase: Hadha.
  (S)-3-Hydroxybutanoyl-CoA <=> Acetoacetyl-CoA. (S)-3-Hydroxybutanoyl-CoA + NAD+ <=> Acetoacetyl-CoA + NADH + H+ (R01975, EC 1.1.1.35). Catalysed by 3-hydroxyacyl-CoA dehydrogenase: Hadh (125341375); enoyl-CoA hydratase / 3-hydroxyacyl-CoA dehydrogenase / 3,2-trans-enoyl-CoA isomerase: 125351917.
  Acetoacetyl-CoA <=> Acetyl-CoA. 2 Acetyl-CoA <=> CoA + Acetoacetyl-CoA (R00238, EC 2.3.1.9). Catalysed by acetyl-CoA C-acetyltransferase: Acat1 (125349553), 125357459, 125357460.
  Pyruvate <=> Oxaloacetate. ATP + Pyruvate + HCO3- <=> ADP + Orthophosphate + Oxaloacetate (R00344, EC 6.4.1.1). Catalysed by pyruvate carboxylase: Pc (125362661).
  Oxaloacetate <=> (S)-Malate. (S)-Malate + NAD+ <=> Oxaloacetate + NADH + H+ (R00342, EC 1.1.1.37). Catalysed by malate dehydrogenase: Mdh1 (125356249); malate dehydrogenase: Mdh2 (125368146).
  2-Oxoglutarate <=> Isocitrate. Isocitrate + NADP+ <=> 2-Oxoglutarate + CO2 + NADPH + H+ (R00267, EC 1.1.1.42). Catalysed by isocitrate dehydrogenase: Idh1 (125350346), Idh2 (125367898).
  Isocitrate <=> cis-Aconitate. Isocitrate <=> cis-Aconitate + H2O (R01900, EC 4.2.1.3). Catalysed by aconitate hydratase: Aco2 (125357846), Aco1 (125362348).
  cis-Aconitate <=> Citrate. Citrate <=> cis-Aconitate + H2O (R01325, EC 4.2.1.3). Catalysed by aconitate hydratase: Aco2, Aco1.
  Citrate <=> Acetyl-CoA. ATP + Citrate + CoA <=> ADP + Orthophosphate + Acetyl-CoA + Oxaloacetate (R00352, EC 2.3.3.8). Catalysed by ATP citrate (pro-S)-lyase: Acly (125365219).
  (2S)-Ethylmalonyl-CoA <=> (2R)-Ethylmalonyl-CoA (R09979, EC 5.1.99.1). Catalysed by methylmalonyl-CoA/ethylmalonyl-CoA epimerase: Mcee.
  Oxaloacetate + Acetyl-CoA <=> Citrate. Citrate + CoA <=> Acetyl-CoA + H2O + Oxaloacetate (R00351, EC 2.3.3.1). Catalysed by citrate synthase: Cs (125362833).
  Isocitrate <=> Oxalosuccinate. Isocitrate + NADP+ <=> Oxalosuccinate + NADPH + H+ (R01899, EC 1.1.1.42). Catalysed by isocitrate dehydrogenase: Idh1, Idh2.
  Oxalosuccinate <=> 2-Oxoglutarate. Oxalosuccinate <=> 2-Oxoglutarate + CO2 (R00268, EC 1.1.1.42). Catalysed by isocitrate dehydrogenase: Idh1, Idh2.
  2-Oxoglutarate <=> L-Glutamate. L-Glutamate + NADP+ + H2O <=> 2-Oxoglutarate + Ammonia + NADPH + H+ (R00248, EC 1.4.1.3). Catalysed by glutamate dehydrogenase (NAD(P)+): Glud1 (125346543), 125348749.
  Glutaryl-CoA <=> Crotonoyl-CoA. Glutaryl-CoA + Electron-transferring flavoprotein <=> Crotonoyl-CoA + Reduced electron-transferring flavoprotein + CO2 (R02488, EC 1.3.8.6). Catalysed by glutaryl-CoA dehydrogenase: Gcdh (125348826).
  L-2-Aminoadipate <=> 2-Oxoadipate. L-2-Aminoadipate + 2-Oxoglutarate <=> 2-Oxoadipate + L-Glutamate (R01939, EC 2.6.1.39). Catalysed by kynurenine/2-aminoadipate aminotransferase: Aadat (125339455).
  Glycine <=> L-Serine. 5,10-Methylenetetrahydrofolate + Glycine + H2O <=> Tetrahydrofolate + L-Serine (R00945, EC 2.1.2.1). Catalysed by glycine hydroxymethyltransferase: Shmt2 (125362415), Shmt1 (125366186).
  Hydroxypyruvate <=> D-Glycerate. D-Glycerate + NAD+ <=> Hydroxypyruvate + NADH + H+ (R01388, EC 1.1.1.81). Catalysed by glyoxylate/hydroxypyruvate reductase: Grhpr (125343815).
  D-Glycerate <=> 2-Phospho-D-glycerate. D-Glycerate + ATP <=> 2-Phospho-D-glycerate + ADP (R08572, EC 2.7.1.165). Catalysed by glycerate 2-kinase: Glyctk (125342484).
  2-Phospho-D-glycerate <=> Phosphoenolpyruvate. 2-Phospho-D-glycerate <=> Phosphoenolpyruvate + H2O (R00658, EC 4.2.1.11). Catalysed by enolase 1/2/3: Eno1 (125354542), Eno3 (125365636).
  5-Carboxy-2-pentenoyl-CoA <=> (3S)-3-Hydroxyadipyl-CoA. 5-Carboxy-2-pentenoyl-CoA + H2O <=> (3S)-3-Hydroxyadipyl-CoA (R06942, EC 4.2.1.17). Catalysed by enoyl-CoA hydratase: Echs1; enoyl-CoA hydratase / 3-hydroxyacyl-CoA dehydrogenase / 3,2-trans-enoyl-CoA isomerase: 125351917; enoyl-CoA hydratase / long-chain 3-hydroxyacyl-CoA dehydrogenase: Hadha.
  (3S)-3-Hydroxyadipyl-CoA <=> 3-Oxoadipyl-CoA. (3S)-3-Hydroxyadipyl-CoA + NAD+ <=> 3-Oxoadipyl-CoA + NADH + H+ (R06941, EC 1.1.1.35). Catalysed by 3-hydroxyacyl-CoA dehydrogenase: Hadh; enoyl-CoA hydratase / 3-hydroxyacyl-CoA dehydrogenase / 3,2-trans-enoyl-CoA isomerase: 125351917.
  Oxaloacetate <=> L-Aspartate. L-Aspartate + 2-Oxoglutarate <=> Oxaloacetate + L-Glutamate (R00355, EC 2.6.1.1). Catalysed by aspartate aminotransferase, cytoplasmic: Got1l1 (125339392), Got1 (125346179); aspartate aminotransferase, mitochondrial: Got2 (125358379).
  Pyruvate <=> L-Alanine. L-Alanine + 2-Oxoglutarate <=> Pyruvate + L-Glutamate (R00258, EC 2.6.1.2). Catalysed by alanine transaminase: Gpt2 (125358503).
  Acetate <=> Acetyl-CoA. ATP + Acetate + CoA <=> AMP + Diphosphate + Acetyl-CoA (R00235, EC 6.2.1.1). Catalysed by acetyl-CoA synthetase: Acss1 (125353182), Acss2 (125353406).
  Formate + Tetrahydrofolate <=> 10-Formyltetrahydrofolate. Tetrahydrofolate + Formate + ATP <=> ADP + Orthophosphate + 10-Formyltetrahydrofolate (R00943, EC 6.3.4.3). Catalysed by methylenetetrahydrofolate dehydrogenase (NADP+) / methenyltetrahydrofolate cyclohydrolase / formyltetrahydrofolate synthetase: Mthfd1 (125363077).
  10-Formyltetrahydrofolate <=> 5,10-Methenyltetrahydrofolate. 5,10-Methenyltetrahydrofolate + H2O <=> 10-Formyltetrahydrofolate + H+ (R01655, EC 3.5.4.9). Catalysed by methylenetetrahydrofolate dehydrogenase (NADP+) / methenyltetrahydrofolate cyclohydrolase / formyltetrahydrofolate synthetase: Mthfd1.
  5,10-Methenyltetrahydrofolate <=> 5,10-Methylenetetrahydrofolate. 5,10-Methylenetetrahydrofolate + NADP+ <=> 5,10-Methenyltetrahydrofolate + NADPH (R01220, EC 1.5.1.5). Catalysed by methylenetetrahydrofolate dehydrogenase (NADP+) / methenyltetrahydrofolate cyclohydrolase / formyltetrahydrofolate synthetase: Mthfd1.
  (2R)-3-Sulfolactate <=> 3-Sulfopyruvate. (2R)-3-Sulfolactate + NAD+ <=> 3-Sulfopyruvate + NADH + H+ (R07136, EC 1.1.1.37). Catalysed by malate dehydrogenase: Mdh1; malate dehydrogenase: Mdh2.
  3-Oxopropanoate <=> Acetyl-CoA. 3-Oxopropanoate + CoA + NAD+ <=> Acetyl-CoA + CO2 + NADH + H+ (R00705, EC 1.2.1.18, 1.2.1.27). Catalysed by malonate-semialdehyde dehydrogenase (acetylating) / methylmalonate-semialdehyde dehydrogenase: Aldh6a1 (125363527).
  3-Oxopropanoate <=> Acetyl-CoA. 3-Oxopropanoate + CoA + NADP+ <=> Acetyl-CoA + CO2 + NADPH + H+ (R00706, EC 1.2.1.18). Catalysed by malonate-semialdehyde dehydrogenase (acetylating) / methylmalonate-semialdehyde dehydrogenase: Aldh6a1.
  Glycerone <=> Glycerone phosphate. ATP + Glycerone <=> ADP + Glycerone phosphate (R01011, EC 2.7.1.29). Catalysed by triose/dihydroxyacetone kinase / FAD-AMP lyase (cyclizing): Tkfc (125362346).
  D-Fructose 6-phosphate <=> D-Fructose 1,6-bisphosphate. ATP + D-Fructose 6-phosphate <=> ADP + D-Fructose 1,6-bisphosphate (R00756, EC 2.7.1.11). Catalysed by 6-phosphofructokinase 1: Pfkl (125351410), Pfkm (125365455), Pfkp (125366770).
  (S)-Malate <=> Pyruvate + CO2. (S)-Malate + NADP+ <=> Pyruvate + CO2 + NADPH + H+ (R00216, EC 1.1.1.40). Catalysed by malate dehydrogenase (oxaloacetate-decarboxylating)(NADP+): Me1 (125357019), Me3 (125361760).
  Sulfate <=> Adenylyl sulfate. ATP + Sulfate <=> Diphosphate + Adenylyl sulfate (R00529, EC 2.7.7.4). Catalysed by 3'-phosphoadenosine 5'-phosphosulfate synthase: Papss1 (125341383), Papss2 (125346320).
  Adenylyl sulfate <=> 3'-Phosphoadenylyl sulfate. ATP + Adenylyl sulfate <=> ADP + 3'-Phosphoadenylyl sulfate (R00509, EC 2.7.1.25). Catalysed by 3'-phosphoadenosine 5'-phosphosulfate synthase: Papss1, Papss2.
  Acetaldehyde <=> Acetate. Acetaldehyde + NAD+ + H2O <=> Acetate + NADH + H+ (R00710, EC 1.2.1.3). Catalysed by aldehyde dehydrogenase (NAD+): Aldh16a1 (125339046), Aldh2 (125349114), Aldh1b1 (125356095), Aldh3a2 (125366155); aldehyde dehydrogenase family 9 member A1: Aldh9a1 (125360268); aldehyde dehydrogenase family 7 member A1: Aldh7a1 (125359006).
  Acetaldehyde <=> Acetate. Acetaldehyde + NADP+ + H2O <=> Acetate + NADPH + H+ (R00711, EC 1.2.1.5). Catalysed by aldehyde dehydrogenase (NAD(P)+): Aldh3b1 (125361318), 125361330, Aldh3a1 (125365555).
  Ethylene oxide <=> Ethylene glycol. Ethylene oxide + H2O <=> Ethylene glycol (R05842, EC 3.3.2.10). Catalysed by soluble epoxide hydrolase / lipid-phosphate phosphatase: Ephx2 (125339453).
  Glycolate <=> Glyoxylate. Glycolate + NADP+ <=> Glyoxylate + NADPH + H+ (R00465, EC 1.1.1.79). Catalysed by glyoxylate/hydroxypyruvate reductase: Grhpr.
  Glycolate <=> Glyoxylate. Glycolate + Oxygen <=> Glyoxylate + Hydrogen peroxide (R00475, EC 1.1.3.15). Catalysed by (S)-2-hydroxy-acid oxidase: 125344740, 125345250, 125345255, Hao1 (125352326), 125355480, 125355482.
  Succinate <=> Succinyl-CoA. ITP + Succinate + CoA <=> IDP + Orthophosphate + Succinyl-CoA (R00727, EC 6.2.1.4). Catalysed by succinyl-CoA synthetase alpha subunit: Suclg1 (125356239); succinyl-CoA synthetase beta subunit: Sucla2 (125348271), Suclg2 (125358735).
  Fumarate + Acetoacetate <=> 4-Fumarylacetoacetate. Acetoacetate + Fumarate <=> 4-Fumarylacetoacetate + H2O (R01364, EC 3.7.1.2). Catalysed by fumarylacetoacetase: Fah (125339027).
  Pyruvate <=> Phosphoenolpyruvate. ATP + Pyruvate <=> ADP + Phosphoenolpyruvate (R00200, EC 2.7.1.40). Catalysed by pyruvate kinase: Pkm (125367909).
  Pyruvate <=> Acetyl-CoA. Pyruvate + CoA + NAD+ <=> Acetyl-CoA + CO2 + NADH + H+ (R00209, EC 1.2.1.104). Catalysed by pyruvate dehydrogenase E1 component subunit alpha: Pdha2 (125341583), Pdha1 (125343333); pyruvate dehydrogenase E1 component subunit beta: Pdhb (125358684); dihydrolipoyl dehydrogenase: Dld (125346880); pyruvate dehydrogenase E2 component (dihydrolipoyllysine-residue acetyltransferase): 125342378, Dlat (125349575).
  Succinate semialdehyde <=> Succinate. Succinate semialdehyde + NAD+ + H2O <=> Succinate + NADH + H+ (R00713, EC 1.2.1.24). Catalysed by succinate-semialdehyde dehydrogenase: Aldh5a1 (125352968).
  Oxaloacetate <=> Phosphoenolpyruvate. GTP + Oxaloacetate <=> GDP + Phosphoenolpyruvate + CO2 (R00431, EC 4.1.1.32). Catalysed by phosphoenolpyruvate carboxykinase (GTP): Pck1 (125353913), Pck2 (125363475).
  Oxaloacetate <=> Phosphoenolpyruvate. ITP + Oxaloacetate <=> IDP + Phosphoenolpyruvate + CO2 (R00726, EC 4.1.1.32). Catalysed by phosphoenolpyruvate carboxykinase (GTP): Pck1, Pck2.
  L-Glutamate <=> 2-Oxoglutarate. L-Glutamate + NAD+ + H2O <=> 2-Oxoglutarate + Ammonia + NADH + H+ (R00243, EC 1.4.1.3). Catalysed by glutamate dehydrogenase (NAD(P)+): Glud1, 125348749.
  2-Oxoglutarate <=> Succinyl-CoA. 2-Oxoglutarate + CoA + NAD+ <=> Succinyl-CoA + CO2 + NADH + H+ (R08549, EC 1.2.1.105). Catalysed by 2-oxoglutarate dehydrogenase E1 component: Ogdhl (125346598), Ogdh (125346620); dihydrolipoyl dehydrogenase: Dld; 2-oxoglutarate dehydrogenase E2 component (dihydrolipoamide succinyltransferase): Dlst (125362881).
  L-Glutamate <=> 4-Aminobutanoate. L-Glutamate <=> 4-Aminobutanoate + CO2 (R00261, EC 4.1.1.15). Catalysed by glutamate decarboxylase: Gad1 (125349983), Gad2 (125366848).
  4-Aminobutanoate <=> Succinate semialdehyde. 4-Aminobutanoate + 2-Oxoglutarate <=> Succinate semialdehyde + L-Glutamate (R01648, EC 2.6.1.19). Catalysed by 4-aminobutyrate aminotransferase / (S)-3-amino-2-methylpropionate transaminase: Abat (125340340).
  L-Glutamate <=> L-Glutamyl-tRNA(Glu). tRNA(Glu) + L-Glutamate + ATP <=> L-Glutamyl-tRNA(Glu) + Diphosphate + AMP (R05578, EC 6.1.1.17). Catalysed by glutamyl-tRNA synthetase: Ears2 (125340344); bifunctional glutamyl/prolyl-tRNA synthetase: Eprs1 (125359060).
  5-Aminolevulinate <=> Porphobilinogen. 2 5-Aminolevulinate <=> Porphobilinogen + 2 H2O (R00036, EC 4.2.1.24). Catalysed by porphobilinogen synthase: Alad (125346748).
  Porphobilinogen <=> Hydroxymethylbilane. 4 Porphobilinogen + H2O <=> Hydroxymethylbilane + 4 Ammonia (R00084, EC 2.5.1.61). Catalysed by hydroxymethylbilane synthase: Hmbs (125349642).
  Hydroxymethylbilane <=> Uroporphyrinogen III. Hydroxymethylbilane <=> Uroporphyrinogen III + H2O (R03165, EC 4.2.1.75). Catalysed by uroporphyrinogen-III synthase: Uros (125345949).
  Isocitrate <=> 2-Oxoglutarate. Isocitrate + NAD+ <=> 2-Oxoglutarate + CO2 + NADH + H+ (R00709, EC 1.1.1.41). Catalysed by isocitrate dehydrogenase (NAD+): Idh3g (125343462), Idh3b (125353716), 125361877, Idh3a (125368394), 125368396.
  3-Phospho-D-glycerate <=> 3-Phosphonooxypyruvate. 3-Phospho-D-glycerate + NAD+ <=> 3-Phosphonooxypyruvate + NADH + H+ (R01513, EC 1.1.1.95). Catalysed by D-3-phosphoglycerate dehydrogenase / 2-oxoglutarate reductase: Phgdh (125355484).
  D-Ribose 5-phosphate <=> 5-Phospho-alpha-D-ribose 1-diphosphate. ATP + D-Ribose 5-phosphate <=> AMP + 5-Phospho-alpha-D-ribose 1-diphosphate (R01049, EC 2.7.6.1). Catalysed by ribose-phosphate pyrophosphokinase: Prps2 (125343441), Prps1 (125343842), Prps1l1 (125345802), 125355596.
  L-Pipecolate <=> (S)-2,3,4,5-Tetrahydropyridine-2-carboxylate. L-Pipecolate + Oxygen <=> (S)-2,3,4,5-Tetrahydropyridine-2-carboxylate + Hydrogen peroxide (R02204, EC 1.5.3.7). Catalysed by sarcosine oxidase / L-pipecolate oxidase: Pipox (125365488).
  L-2-Aminoadipate 6-semialdehyde <=> L-2-Aminoadipate. L-2-Aminoadipate 6-semialdehyde + NAD+ + H2O <=> L-2-Aminoadipate + NADH + H+ (R03102, EC 1.2.1.31). Catalysed by aldehyde dehydrogenase family 7 member A1: Aldh7a1.
  L-2-Aminoadipate 6-semialdehyde <=> L-2-Aminoadipate. L-2-Aminoadipate 6-semialdehyde + NADP+ + H2O <=> L-2-Aminoadipate + NADPH + H+ (R03103, EC 1.2.1.31). Catalysed by aldehyde dehydrogenase family 7 member A1: Aldh7a1.
  L-Serine <=> 5,10-Methylenetetrahydromethanopterin. L-Serine + 5,6,7,8-Tetrahydromethanopterin <=> 5,10-Methylenetetrahydromethanopterin + Glycine + H2O (R09099, EC 2.1.2.1). Catalysed by glycine hydroxymethyltransferase: Shmt2, Shmt1.
  2-Phospho-D-glycerate <=> 3-Phospho-D-glycerate (R01518, EC 5.4.2.11). Catalysed by 2,3-bisphosphoglycerate-dependent phosphoglycerate mutase: Pgam1 (125346203), Pgam2 (125346604); bisphosphoglycerate/phosphoglycerate mutase: Bpgm (125347168).
  alpha-D-Glucose 6-phosphate <=> beta-D-Fructose 6-phosphate (R02740, EC 5.3.1.9). Catalysed by glucose-6-phosphate isomerase: Gpi, 125350350.
  Homogentisate <=> 4-Maleylacetoacetate. Homogentisate + Oxygen <=> 4-Maleylacetoacetate (R02519, EC 1.13.11.5). Catalysed by homogentisate 1,2-dioxygenase: Hgd (125351742).
  4-Maleylacetoacetate <=> 4-Fumarylacetoacetate (R03181, EC 5.2.1.2). Catalysed by maleylacetoacetate isomerase: Gstz1 (125363390).
  3-Fumarylpyruvate <=> Fumarate + Pyruvate. 3-Fumarylpyruvate + H2O <=> Fumarate + Pyruvate (R01085, EC 3.7.1.5). Catalysed by acylpyruvate hydrolase: Fahd1 (125340415).
  Gentisate aldehyde <=> 2,5-Dihydroxybenzoate. 2,5-Dihydroxybenzoate + Hydrogen peroxide <=> Gentisate aldehyde + Oxygen + H2O (R02657, EC 1.2.3.1). Catalysed by aldehyde oxidase: 125349936, 125350417, 125350418.
  S-(Hydroxymethyl)glutathione <=> S-Formylglutathione. S-(Hydroxymethyl)glutathione + NAD+ <=> S-Formylglutathione + NADH + H+ (R06983, EC 1.1.1.284). Catalysed by S-(hydroxymethyl)glutathione dehydrogenase / alcohol dehydrogenase: Adh5 (125341661).
  S-Formylglutathione <=> Formate. S-Formylglutathione + H2O <=> Formate + Glutathione (R00527, EC 3.1.2.12). Catalysed by S-formylglutathione hydrolase: Esd (125348269).
  5-Methyltetrahydrofolate <=> 5,10-Methylenetetrahydrofolate. 5-Methyltetrahydrofolate + NADP+ <=> 5,10-Methylenetetrahydrofolate + NADPH + H+ (R01224, EC 1.5.1.53). Catalysed by methylenetetrahydrofolate reductase (NADPH): Mthfr (125354578).
  D-Gluconic acid <=> 6-Phospho-D-gluconate. ATP + D-Gluconic acid <=> ADP + 6-Phospho-D-gluconate (R01737, EC 2.7.1.12). Catalysed by gluconokinase: Idnk (125339898).
  Xanthine <=> Urate. Xanthine + NAD+ + H2O <=> Urate + NADH + H+ (R02103, EC 1.17.1.4). Catalysed by xanthine dehydrogenase/oxidase: Xdh (125356586).
  Urate <=> 5-Hydroxyisourate. Urate + Oxygen + H2O <=> 5-Hydroxyisourate + Hydrogen peroxide (R02106, EC 1.7.3.3). Catalysed by urate oxidase: 125354346.
  Allantoate <=> (S)-Ureidoglycolate + Urea. Allantoate + H2O <=> (S)-Ureidoglycolate + Urea (R02422, EC 3.5.3.4). Catalysed by allantoicase: Allc (125356019).
  Ammonia <=> L-Glutamine. ATP + L-Glutamate + Ammonia <=> ADP + Orthophosphate + L-Glutamine (R00253, EC 6.3.1.2). Catalysed by glutamine synthetase: Glul (125359085).
  1,3,7-Trimethyluric acid <=> 3,6,8-Trimethylallantoin. 1,3,7-Trimethyluric acid + Oxygen + 2 H2O <=> 3,6,8-Trimethylallantoin + CO2 + Hydrogen peroxide (R07981, EC 1.7.3.3). Catalysed by urate oxidase: 125354346.
  3'-Phosphoadenylyl sulfate <=> Adenylyl sulfate. 3'-Phosphoadenylyl sulfate + H2O <=> Adenylyl sulfate + Orthophosphate (R00508, EC 3.1.3.7). Catalysed by 3'(2'), 5'-bisphosphate nucleotidase: Bpnt1 (125359063); Golgi-resident PAP phosphatase: Bpnt2 (125360504).
  Sulfite <=> Sulfate. Sulfite + Oxygen + H2O <=> Sulfate + Hydrogen peroxide (R00533, EC 1.8.3.1). Catalysed by sulfite oxidase: Suox (125363144).
  Hydrogen sulfide <=> S-Sulfanylglutathione. Hydrogen sulfide + Glutathione + Quinone <=> S-Sulfanylglutathione + Hydroquinone (R11929, EC 1.8.5.8). Catalysed by eukaryotic sulfide quinone oxidoreductase: Sqor (125340350).
  S-Sulfanylglutathione <=> Sulfite. S-Sulfanylglutathione + Oxygen + H2O <=> Glutathione + Sulfite (R08678, EC 1.13.11.18). Catalysed by sulfur dioxygenase: Ethe1 (125338750).
  Methanethiol <=> Hydrogen sulfide. Methanethiol + Oxygen + H2O <=> Hydrogen sulfide + Formaldehyde + Hydrogen peroxide (R01851, EC 1.8.3.4). Catalysed by methanethiol oxidase: Selenbp1 (125359372).
  Thiosulfate <=> Sulfite. Thiosulfate + Cyanide ion <=> Sulfite + Thiocyanate (R01931, EC 2.8.1.1). Catalysed by thiosulfate/3-mercaptopyruvate sulfurtransferase: Tst (125358642), Mpst (125358652).
  Carbamoyl phosphate <=> Ammonia + CO2. 2 ATP + Ammonia + CO2 + H2O <=> 2 ADP + Orthophosphate + Carbamoyl phosphate (R00149, EC 6.3.4.16). Catalysed by carbamoyl-phosphate synthase (ammonia): Cps1 (125349917).
  D-Glucose 1-phosphate <=> UDP-glucose. UTP + D-Glucose 1-phosphate <=> Diphosphate + UDP-glucose (R00289, EC 2.7.7.9). Catalysed by UTP--glucose-1-phosphate uridylyltransferase: Ugp2 (125356252).
  UDP-glucose <=> UDP-glucuronate. UDP-glucose + H2O + 2 NAD+ <=> UDP-glucuronate + 2 NADH + 2 H+ (R00286, EC 1.1.1.22). Catalysed by UDPglucose 6-dehydrogenase: Ugdh (125364670).
  O-Phospho-L-serine <=> L-Serine. O-Phospho-L-serine + H2O <=> L-Serine + Orthophosphate (R00582, EC 3.1.3.3). Catalysed by phosphoserine phosphatase: Psph (125338745).
  Ethanol <=> Acetaldehyde. Ethanol + NADP+ <=> Acetaldehyde + NADPH + H+ (R00746, EC 1.1.1.2). Catalysed by alcohol dehydrogenase (NADP+): Akr1a1 (125355081).
  Ethanol <=> Acetaldehyde. Ethanol + NAD+ <=> Acetaldehyde + NADH + H+ (R00754, EC 1.1.1.1). Catalysed by S-(hydroxymethyl)glutathione dehydrogenase / alcohol dehydrogenase: Adh5.
  D-Fructose <=> D-Fructose 1-phosphate. ATP + D-Fructose <=> ADP + D-Fructose 1-phosphate (R00866, EC 2.7.1.3). Catalysed by ketohexokinase: Khk (125356649).
  D-Fructose 1-phosphate <=> Glycerone phosphate. D-Fructose 1-phosphate <=> Glycerone phosphate + D-Glyceraldehyde (R02568, EC 4.1.2.13). Catalysed by fructose-bisphosphate aldolase, class I: Aldoa, Aldob, Aldoc.
  alpha-D-Glucose <=> beta-D-Glucose (R01602, EC 5.1.3.3). Catalysed by aldose 1-epimerase: Galm (125356539).
  D-Glucono-1,5-lactone <=> D-Gluconic acid. D-Glucono-1,5-lactone + H2O <=> D-Gluconic acid (R01519, EC 3.1.1.17). Catalysed by gluconolactonase: Rgn (125343866).
  beta-D-Glucose <=> beta-D-Glucose 6-phosphate. ATP + beta-D-Glucose <=> ADP + beta-D-Glucose 6-phosphate (R01600, EC 2.7.1.1, 2.7.1.2). Catalysed by hexokinase: Hk3 (125341869), Hkdc1 (125346404), Hk1 (125346406), Hk2 (125356388); glucokinase: Gck (125345524).
  beta-D-Glucose <=> beta-D-Glucose 6-phosphate. beta-D-Glucose + ADP <=> beta-D-Glucose 6-phosphate + AMP (R09086, EC 2.7.1.147). Catalysed by ADP-dependent glucokinase: Adpgk (125338577).
  alpha-D-Glucose <=> alpha-D-Glucose 6-phosphate. ATP + alpha-D-Glucose <=> ADP + alpha-D-Glucose 6-phosphate (R01786, EC 2.7.1.1, 2.7.1.2). Catalysed by hexokinase: Hk3, Hkdc1, Hk1, Hk2; glucokinase: Gck.
  alpha-D-Glucose <=> alpha-D-Glucose 6-phosphate. alpha-D-Glucose + ADP <=> alpha-D-Glucose 6-phosphate + AMP (R09085, EC 2.7.1.147). Catalysed by ADP-dependent glucokinase: Adpgk.
  D-Glucose 1-phosphate <=> alpha-D-Glucose 6-phosphate (R00959, EC 5.4.2.2). Catalysed by phosphoglucomutase: Pgm1 (125355252); phosphoglucomutase / phosphopentomutase: Pgm2 (125364751).
  Butanoyl-CoA <=> Crotonoyl-CoA. Butanoyl-CoA + FAD <=> FADH2 + Crotonoyl-CoA (R01175, EC 1.3.8.1). Catalysed by butyryl-CoA dehydrogenase: Acads (125349047).
  Benzoyl phosphate <=> Benzoate. Benzoyl phosphate + H2O <=> Benzoate + Orthophosphate (R01421, EC 3.6.1.7). Catalysed by acylphosphatase: Acyp2 (125356449), Acyp1 (125362901).
  Pyridoxal <=> 4-Pyridoxate. Pyridoxal + Oxygen + H2O <=> 4-Pyridoxate + Hydrogen peroxide (R01709, EC 1.2.3.1). Catalysed by aldehyde oxidase: 125349936, 125350417, 125350418.
  Pyridoxamine <=> Pyridoxal. Pyridoxamine + H2O + Oxygen <=> Pyridoxal + Ammonia + Hydrogen peroxide (R01710, EC 1.4.3.5). Catalysed by pyridoxamine 5'-phosphate oxidase: Pnpo (125365992).
  Pyridoxine <=> Pyridoxal. Pyridoxine + Oxygen <=> Pyridoxal + Hydrogen peroxide (R01711, EC 1.4.3.5). Catalysed by pyridoxamine 5'-phosphate oxidase: Pnpo.
  L-Threonine <=> Glycine. L-Threonine <=> Glycine + Acetaldehyde (R00751, EC 4.1.2.48). Catalysed by threonine aldolase: 125366310.
  (S)-Lactate <=> Pyruvate. (S)-Lactate + NAD+ <=> Pyruvate + NADH + H+ (R00703, EC 1.1.1.27). Catalysed by L-lactate dehydrogenase: Ldhb (125342886), 125343828, 125357441, Ldha (125362673), 125362675.
  epsilon-Caprolactone <=> 6-Hydroxyhexanoic acid. epsilon-Caprolactone + H2O <=> 6-Hydroxyhexanoic acid (R03751, EC 3.1.1.17). Catalysed by gluconolactonase: Rgn.
  6-Hydroxyhexanoic acid <=> Adipate semialdehyde. 6-Hydroxyhexanoic acid + NADP+ <=> Adipate semialdehyde + NADPH + H+ (R05231, EC 1.1.1.2). Catalysed by alcohol dehydrogenase (NADP+): Akr1a1.
  3-Hydroxy-3-(4-methylpent-3-en-1-yl)glutaryl-CoA <=> 7-Methyl-3-oxo-6-octenoyl-CoA. 3-Hydroxy-3-(4-methylpent-3-en-1-yl)glutaryl-CoA <=> 7-Methyl-3-oxo-6-octenoyl-CoA + Acetate (R08090, EC 4.1.3.4). Catalysed by hydroxymethylglutaryl-CoA lyase: Hmgcll1 (125352474), Hmgcl (125354717).
  3-Hydroxy-5-methylhex-4-enoyl-CoA <=> 5-Methyl-3-oxo-4-hexenoyl-CoA. 3-Hydroxy-5-methylhex-4-enoyl-CoA + NAD+ <=> 5-Methyl-3-oxo-4-hexenoyl-CoA + NADH + H+ (R08094, EC 1.1.1.35). Catalysed by 3-hydroxyacyl-CoA dehydrogenase: Hadh.
  O-Phospho-L-serine <=> 3-Phosphonooxypyruvate. O-Phospho-L-serine + 2-Oxoglutarate <=> 3-Phosphonooxypyruvate + L-Glutamate (R04173, EC 2.6.1.52). Catalysed by phosphoserine aminotransferase: Psat1 (125340407).
  Protoanemonin <=> cis-Acetylacrylate. Protoanemonin + H2O <=> cis-Acetylacrylate (R05510, EC 3.1.1.45). Catalysed by carboxymethylenebutenolidase: Cmbl (125367448).
  cis-4-Carboxymethylenebut-2-en-4-olide <=> 2-Maleylacetate. cis-4-Carboxymethylenebut-2-en-4-olide + H2O <=> 2-Maleylacetate (R03893, EC 3.1.1.45). Catalysed by carboxymethylenebutenolidase: Cmbl.
  Chloroacetaldehyde <=> Chloroacetic acid. Chloroacetaldehyde + NAD+ + H2O <=> Chloroacetic acid + NADH + H+ (R05286, EC 1.2.1.3). Catalysed by aldehyde dehydrogenase (NAD+): Aldh16a1, Aldh2, Aldh1b1, Aldh3a2.
  trans-3-Chloro-2-propene-1-ol <=> trans-3-Chloroallyl aldehyde. trans-3-Chloro-2-propene-1-ol + NAD+ <=> trans-3-Chloroallyl aldehyde + NADH + H+ (R05233, EC 1.1.1.1). Catalysed by S-(hydroxymethyl)glutathione dehydrogenase / alcohol dehydrogenase: Adh5.
  trans-3-Chloroallyl aldehyde <=> trans-3-Chloroacrylic acid. trans-3-Chloroallyl aldehyde + H2O <=> trans-3-Chloroacrylic acid + 2 H+ (R05237, EC 1.2.1.3). Catalysed by aldehyde dehydrogenase (NAD+): Aldh16a1, Aldh2, Aldh1b1, Aldh3a2.
  cis-3-Chloro-2-propene-1-ol <=> cis-3-Chloroallyl aldehyde. cis-3-Chloro-2-propene-1-ol + NAD+ <=> cis-3-Chloroallyl aldehyde + NADH + H+ (R05234, EC 1.1.1.1). Catalysed by S-(hydroxymethyl)glutathione dehydrogenase / alcohol dehydrogenase: Adh5.
  cis-3-Chloroallyl aldehyde <=> cis-3-Chloroacrylic acid. cis-3-Chloroallyl aldehyde + H2O <=> cis-3-Chloroacrylic acid + 2 H+ (R05238, EC 1.2.1.3). Catalysed by aldehyde dehydrogenase (NAD+): Aldh16a1, Aldh2, Aldh1b1, Aldh3a2.
  Phenylacetaldehyde <=> Phenylacetic acid. Phenylacetaldehyde + NAD+ + H2O <=> Phenylacetic acid + NADH + H+ (R02536, EC 1.2.1.5). Catalysed by aldehyde dehydrogenase (NAD(P)+): Aldh3b1, 125361330, Aldh3a1.
  Phenylacetaldehyde <=> Phenylacetic acid. Phenylacetaldehyde + NADP+ + H2O <=> Phenylacetic acid + NADPH + H+ (R02537, EC 1.2.1.5). Catalysed by aldehyde dehydrogenase (NAD(P)+): Aldh3b1, 125361330, Aldh3a1.
  cis-2-Chloro-4-carboxymethylenebut-2-en-1,4-olide <=> 2-Chloromaleylacetate. cis-2-Chloro-4-carboxymethylenebut-2-en-1,4-olide + H2O <=> 2-Chloromaleylacetate (R05511, EC 3.1.1.45). Catalysed by carboxymethylenebutenolidase: Cmbl.
  trans-4-Carboxymethylenebut-2-en-4-olide <=> 2-Maleylacetate. trans-4-Carboxymethylenebut-2-en-4-olide + H2O <=> 2-Maleylacetate (R06838, EC 3.1.1.45). Catalysed by carboxymethylenebutenolidase: Cmbl.
  2,5-Dichloro-carboxymethylenebut-2-en-4-olide <=> 2,5-Dichloro-4-oxohex-2-enedioate. 2,5-Dichloro-carboxymethylenebut-2-en-4-olide + H2O <=> 2,5-Dichloro-4-oxohex-2-enedioate (R06835, EC 3.1.1.45). Catalysed by carboxymethylenebutenolidase: Cmbl.
  1-Hydroxymethylnaphthalene <=> 1-Naphthaldehyde. 1-Hydroxymethylnaphthalene + NAD+ <=> 1-Naphthaldehyde + NADH + H+ (R06917, EC 1.1.1.1). Catalysed by S-(hydroxymethyl)glutathione dehydrogenase / alcohol dehydrogenase: Adh5.
  (2-Naphthyl)methanol <=> 2-Naphthaldehyde. (2-Naphthyl)methanol + NAD+ <=> 2-Naphthaldehyde + NADH + H+ (R06927, EC 1.1.1.1). Catalysed by S-(hydroxymethyl)glutathione dehydrogenase / alcohol dehydrogenase: Adh5.
  2,4-Diamino-6-nitrotoluene <=> 4-Acetamido-2-amino-6-nitrotoluene. 2,4-Diamino-6-nitrotoluene + Acetyl-CoA <=> 4-Acetamido-2-amino-6-nitrotoluene + CoA (R08036, EC 2.3.1.5). Catalysed by arylamine N-acetyltransferase: 125339574.
  5-Fluoromuconolactone <=> 2-Maleylacetate. 5-Fluoromuconolactone + H2O <=> 2-Maleylacetate + Hydrofluoric acid (R08120, EC 3.1.1.45). Catalysed by carboxymethylenebutenolidase: Cmbl.
  4-Fluoromuconolactone <=> 2-Maleylacetate. 4-Fluoromuconolactone + H2O <=> 2-Maleylacetate + Hydrofluoric acid (R08121, EC 3.1.1.45). Catalysed by carboxymethylenebutenolidase: Cmbl.
  L-Fucose <=> L-Fucono-1,5-lactone. L-Fucose + NAD+ <=> L-Fucono-1,5-lactone + NADH + H+ (R08926, EC 1.1.1.122). Catalysed by D-threo-aldose 1-dehydrogenase: Hsd17b14 (125338867).
  L-Fuconate <=> 2-Dehydro-3-deoxy-L-fuconate. L-Fuconate <=> 2-Dehydro-3-deoxy-L-fuconate + H2O (R03688, EC 4.2.1.68). Catalysed by L-fuconate dehydratase: Enosf1 (125364158).
  2,3,5-Trichlorodienelactone <=> 2,3,5-Trichloromaleylacetate. 2,3,5-Trichlorodienelactone + H2O <=> 2,3,5-Trichloromaleylacetate (R09136, EC 3.1.1.45). Catalysed by carboxymethylenebutenolidase: Cmbl.
  3-Chloro-2-methyldienelactone <=> 3-Chloro-2-methylmaleylacetate. 3-Chloro-2-methyldienelactone + H2O <=> 3-Chloro-2-methylmaleylacetate (R09220, EC 3.1.1.45). Catalysed by carboxymethylenebutenolidase: Cmbl.
  2-Chloro-5-methyl-cis-dienelactone <=> 2-Chloro-5-methylmaleylacetate. 2-Chloro-5-methyl-cis-dienelactone + H2O <=> 2-Chloro-5-methylmaleylacetate (R09222, EC 3.1.1.45). Catalysed by carboxymethylenebutenolidase: Cmbl.

Other genes on the map
  Amacr (125367471): alpha-methylacyl-CoA racemase [K01796; EC 5.1.99.4]
  Fuom (125345922): L-fucose mutarotase [K02431; EC 5.1.3.29]
  Pdhx (125362665): dihydrolipoamide dehydrogenase-binding protein of pyruvate dehydrogenase complex [K13997]

Modules complete in this genome
  Pentose phosphate pathway (Pentose phosphate cycle) (M00004)
  Pentose phosphate pathway, oxidative phase, glucose-6P => ribulose-5P (M00006)
  Pentose phosphate pathway, non-oxidative phase, fructose-6P => ribose-5P (M00007)
